De Novo Triacylglycerol Biosynthesis TG(21:0/17:0/i-18:0) (SMP0102221, PW103261)

Organism: Mus musculus
Category: Metabolic

Summary
A triglyceride (TG, triacylglycerol, TAG, or triacylglyceride) is an ester derived from glycerol and three fatty acids. Triglycerides are the main constituents of body fat in humans and other animals, as well as vegetable fat. They are also present in the blood to enable the bidirectional transference of adipose fat and blood glucose from the liver, and are a major component of human skin oils (Wikipedia). De novo biosynthesis of triglycerides is also known as the phosphatidic acid pathway, and it is mainly associated with the liver and adipose tissue. All membrane-localized enzymes are coloured dark green in the image. First, dihydroxyacetone phosphate (or glycerone phosphate) from glycolysis is used by the cytosolic enzyme glycerol-3-phosphate dehydrogenase [NAD(+)] to synthesize sn-glycerol 3-phosphate. Second, the mitochondrial outer membrane enzyme glycerol-3-phosphate acyltransferase esterifies an acyl-group to the sn-1 position of sn-glycerol 3-phosphate to form 1-acyl-sn-glycerol 3-phosphate (lysophosphatidic acid or LPA). The next three steps are localized to the endoplasmic reticulum membrane. The enzyme 1-acyl-sn-glycerol-3-phosphate acyltransferase converts LPA into phosphatidic acid (1,2-diacyl-sn-glycerol 3-phosphate) by esterifying an acyl-group to the sn-2 position of the glycerol backbone. Next, magnesium-dependent phosphatidate phosphatase catalyzes the conversion of phosphatidic acid into diacylglycerol. Last, the enzyme diacylglycerol O-acyltransferase synthesizes triacylglycerol from diacylglycerol and a fatty acyl-CoA.

Steps
1. NADH + Dihydroxyacetone phosphate + Hydrogen Ion => NAD + Glycerol 3-phosphate; catalysed by Glycerol-3-phosphate dehydrogenase [NAD(+)], cytoplasmic (Gpd1)
2. Heneicosanoyl-CoA + Glycerol 3-phosphate => Coenzyme A + LPA(21:0/0:0); catalysed by Glycerol-3-phosphate acyltransferase 1, mitochondrial (Gpam)
3. Transport: LPA(21:0/0:0) [Mitochondrial Outer Membrane] => LPA(21:0/0:0) [Endoplasmic Reticulum Membrane]
4. Heptadecanoyl-CoA + LPA(21:0/0:0) => Coenzyme A + PA(21:0/17:0); catalysed by 1-acyl-sn-glycerol-3-phosphate acyltransferase beta (Agpat2)
5. PA(21:0/17:0) + Water => DG(21:0/17:0/0:0) + Phosphate; catalysed by Phosphatidate phosphatase LPIN1 (Lpin1)
6. DG(21:0/17:0/0:0) + Isooctadecanoyl-CoA => Coenzyme A + TG(21:0/17:0/i-18:0); catalysed by Diacylglycerol O-acyltransferase 1 (Dgat1)

Linked pathways
Glycolysis via Dihydroxyacetone phosphate

Proteins
Diacylglycerol O-acyltransferase 1 (Dgat1, Q9Z2A7); Glycerol-3-phosphate acyltransferase 1, mitochondrial (Gpam, Q61586); Phosphatidate phosphatase LPIN1 (Lpin1, Q91ZP3); 1-acyl-sn-glycerol-3-phosphate acyltransferase beta (Agpat2, Q8K3K7); Glycerol-3-phosphate dehydrogenase [NAD(+)], cytoplasmic (Gpd1, P13707)

Metabolites
Coenzyme A; DG(21:0/17:0/0:0); Dihydroxyacetone phosphate; Glycerol 3-phosphate; Heneicosanoyl-CoA; Heptadecanoyl-CoA; Hydrogen Ion; Isooctadecanoyl-CoA; LPA(21:0/0:0); NAD; NADH; PA(21:0/17:0); Phosphate; TG(21:0/17:0/i-18:0); Water